One subsystem of 485.9947 (emmamglass/PATHGENN), a genome-scale metabolic model of Neisseria gonorrhoeae: 15 reactions and 12 genes.
The model file names no subsystems; reactions are grouped by the subsystem or pathway that their identifiers have in BiGG, VMH, KEGG or MetaCyc, so a group may be only a fragment of its pathway.
The model names genes by KEGG entries, such as ngk:NGK_2265. These are probably homologs, not this organism's own genes.

reaction | equation | compartment | EC | gene rule | PMID
5-Formyltetrahydrofolate Cyclo-Ligase | 5-Formyltetrahydrofolate + ATP => ADP + Phosphate + 5-10-Methenyltetrahydrofolate | cytosol | 6.3.3.2 | ngk:NGK_2265 | -
Methenyltetrahydrofolate Cyclohydrolase | 10-Formyltetrahydrofolate + H+ <=> 5-10-Methenyltetrahydrofolate + H2O | cytosol | 3.5.4.9 | ngo:NGO1999 | -
Methylenetetrahydrofolate Dehydrogenase (Nadp+) | NADPH + 5-10-Methenyltetrahydrofolate <=> NADP + 5-10-Methylenetetrahydrofolate | cytosol | 1.5.1.5 | ngo:NGO1999 | -
5-Methyltetrahydrofolate:Nad+ Oxidoreductase | NADH + H+ + 5-10-Methylenetetrahydrofolate <=> 5-Methyltetrahydrofolate + NAD | cytosol | 1.5.1.20 | ngk:NGK_0870 | -
5,10-methylenetetrahydrofolate reductase (FADH)-(NADP) | NADPH + H+ + 5-10-Methylenetetrahydrofolate <=> NADP + 5-Methyltetrahydrofolate | cytosol | 1.5.1.20 | ngk:NGK_0870 | -
N2-Formyl-N1-(5-phospho-D-ribosyl)glycinamide formyltransferase | N-Formyl-GAR + 2 H+ + Tetrahydrofolate <=> GAR + H2O + 5-10-Methenyltetrahydrofolate | cytosol | 2.1.2.2 | ngk:NGK_0286 | -
RXN-6321 | H+ + 5-Formyltetrahydrofolate => H2O + 5-10-Methenyltetrahydrofolate | cytosol | 2.1.2.10 | ngo:NGO1406 or age:AA314_08926 | -
10-Formyltetrahydrofolate:L-methionyl-tRNA N-formyltransferase | L-Methionyl-tRNA + 10-Formyltetrahydrofolate <=> N-Formylmethionyl-tRNA + H+ + Tetrahydrofolate | cytosol | 2.1.2.9 | ngk:NGK_2398 or srb:P148_SR1C001G0826 or exm:U719_10860 | -
Formate--Tetrahydrofolate Ligase | ATP + Formate + Tetrahydrofolate <=> ADP + Phosphate + 10-Formyltetrahydrofolate | cytosol | 6.3.4.3 | ngk:NGK_0086 | -
5,6,7,8-Tetrahydrofolate:Nadp+ Oxidoreductase | Folate + 2 NADPH + 2 H+ <=> 2 NADP + Tetrahydrofolate | cytosol | 1.5.1.3 | ngo:NGO1694 or this:HZT40_08735 | -
5,6,7,8-tetrahydrofolate:NADP+ oxidoreductase | NADP + Tetrahydrofolate <=> NADPH + H+ + Dihydrofolate | cytosol | 1.5.1.3 | ngo:NGO1694 or this:HZT40_08735 | -
Dihydrofolate:NAD+ oxidoreductase | NAD + Dihydrofolate <=> NADH + H+ + Folate | cytosol | 1.5.1.3 | ngo:NGO1694 or this:HZT40_08735 | -
5,6,7,8-Tetrahydrofolate:NAD+ oxidoreductase | 2 NAD + Tetrahydrofolate <=> 2 NADH + 2 H+ + Folate | cytosol | 1.5.1.3 | ngo:NGO1694 or this:HZT40_08735 | -
Dihydrofolate:NADP+ oxidoreductase | NADP + Dihydrofolate <=> NADPH + H+ + Folate | cytosol | 1.5.1.3 | ngo:NGO1694 or this:HZT40_08735 | -
5,6,7,8-Tetrahydrofolate:NAD+ oxidoreductase | NADH + H+ + Dihydrofolate <=> NAD + Tetrahydrofolate | cytosol | 1.5.1.3 | ngo:NGO1694 or this:HZT40_08735 | -

Genes: ngo:NGO1999, ngk:NGK_2265, ngk:NGK_2398, srb:P148_SR1C001G0826, exm:U719_10860, ngk:NGK_0286, ngk:NGK_0086, ngo:NGO1406, age:AA314_08926, ngo:NGO1694, this:HZT40_08735, ngk:NGK_0870

Subsystem: One carbon pool by folate